Recon2.2_FBC_gene_names_fixed (PhysiCelldFBA/dfba_sbml_models): Starch and sucrose metabolism
Organism: an organism or community that the file does not name
29 reactions and 23 genes.
The model file names no subsystems; reactions are grouped by the subsystem or pathway that their identifiers have in BiGG, VMH, KEGG or MetaCyc, so a group may be only a fragment of its pathway.

1. alpha-amylase, extracellular (strch1 -> strch2)
   8 H2O + starch, structure 1 (1,6-{7[1,4-Glc], 4[1,4-Glc]}) -> 8 D-glucopyranose + starch, structure 2 (1,6-{2[1,4-Glc], [1,4-Glc]})  (extracellular space)
   Genes: HGNC_478 or HGNC_476 or HGNC_474 or HGNC_475 or HGNC_474 or HGNC_477

2. RE0915
   H2O + maltotetraose <-> D-glucopyranose + alpha-maltotriose  (extracellular space)
   Genes: HGNC_30502 or HGNC_474 or HGNC_475 or HGNC_476 or HGNC_477 or HGNC_478

3. RE0926, EC 3.2.1.20, 3.2.1.74
   H2O + alpha-maltopentaose <-> D-glucopyranose + maltotetraose  (extracellular space)
   Genes: HGNC_30502 or HGNC_474 or HGNC_475 or HGNC_476 or HGNC_477 or HGNC_478

4. RE0935, EC 3.2.1.20
   H2O + alpha-maltohexaose <-> D-glucopyranose + alpha-maltopentaose  (extracellular space)
   Genes: HGNC_30502 or HGNC_474 or HGNC_475 or HGNC_476 or HGNC_477 or HGNC_478

5. RE0944, EC 3.2.1.20
   H2O + maltoheptaose <-> D-glucopyranose + alpha-maltohexaose  (extracellular space)
   Genes: HGNC_30502 or HGNC_474 or HGNC_475 or HGNC_476 or HGNC_477 or HGNC_478

6. RE0958
   maltodecaose + H2O <-> maltononaose + D-glucopyranose  (extracellular space)
   Genes: HGNC_30502 or HGNC_474 or HGNC_475 or HGNC_476 or HGNC_477 or HGNC_478

7. Maltodextrin glucosidase (maltotriose), extracellular, EC 3.2.1.20
   H2O + alpha-maltotriose -> D-glucopyranose + maltose  (extracellular space)
   Genes: HGNC_7043

8. alpha-glucosidase, extracellular, EC 3.2.1.20
   H2O + maltose -> 2 D-glucopyranose  (extracellular space)
   Genes: HGNC_7043

9. oligo-1,6-glucosidase (strch2 ->strch3), extracellular
   H2O + starch, structure 2 (1,6-{2[1,4-Glc], [1,4-Glc]}) -> D-glucopyranose + maltose  (extracellular space)
   Genes: HGNC_10856

10. alpha-amylase, extracellular (glygn2 -> glygn4)
   glycogen, structure 2 (glycogenin-1,6-{7[1,4-Glc], 4[1,4-Glc]}) + 8 H2O -> 8 D-glucopyranose + glycogen, structure 4 (glycogenin-1,6-{2[1,4-Glc], [1,4-Glc]})  (extracellular space)
   Genes: HGNC_478 or HGNC_476 or HGNC_474 or HGNC_475 or HGNC_474 or HGNC_477

11. oligo-1,6-glucosidase (glygn4 -> glygn5), extracellular
   glycogen, structure 4 (glycogenin-1,6-{2[1,4-Glc], [1,4-Glc]}) + H2O -> D-glucopyranose + glycogen, structure 5 (glycogenin-2[1,4-Glc])  (extracellular space)
   Genes: HGNC_10856

12. glucoamylase, extracellular (glygn5 -> malt)
   glycogen, structure 5 (glycogenin-2[1,4-Glc]) + H2O -> Tyr-194 of apo-glycogenin protein (primer for glycogen synthesis) + maltose  (extracellular space)
   Genes: HGNC_7043

13. alpha-glucosidase, EC 3.2.1.20
   H2O + maltose -> 2 D-glucopyranose  (cytoplasm)
   Genes: HGNC_4065 or HGNC_4139 or HGNC_7043

14. Maltodextrin glucosidase (maltotriose), lysosome, EC 3.2.1.20
   H2O + alpha-maltotriose -> D-glucopyranose + maltose  (lysosome)
   Genes: HGNC_4065

15. alpha-glucosidase, lysosomal, EC 3.2.1.20
   H2O + maltose -> 2 D-glucopyranose  (lysosome)
   Genes: HGNC_4065

16. alpha,alpha-trehalase, EC 3.2.1.28
   H2O + alpha,alpha-trehalose -> 2 D-glucopyranose  (extracellular space)
   Genes: HGNC_12266

17. UDPglucose pyrophosphohydrolase, EC 3.6.1.45, 3.6.1.8, 3.6.1.9
   H2O + UDP-D-glucose(2-) -> alpha-D-glucose 1-phosphate(2-) + 2 H+ + UMP(2-)  (cytoplasm)
   Genes: HGNC_3356 or HGNC_3357 or HGNC_3358

18. UDPglucose pyrophosphohydrolase Pyrimidine metabolism / Starch and sucrose metabolism EC:3.6.1.45, EC 3.6.1.8, 3.6.1.9
   H2O + UDP-D-glucose(2-) -> alpha-D-glucose 1-phosphate(2-) + 2 H+ + UMP(2-)  (extracellular space)
   Genes: HGNC_3356 or HGNC_3358

19. RE0944
   H2O + maltoheptaose <-> D-fructose + alpha-maltohexaose  (cytoplasm)

20. RE0915
   H2O + maltotetraose <-> D-fructose + alpha-maltotriose  (cytoplasm)

21. RE0926
   H2O + alpha-maltopentaose <-> D-fructose + maltotetraose  (cytoplasm)

22. RE0935
   H2O + alpha-maltohexaose <-> D-fructose + alpha-maltopentaose  (cytoplasm)

23. RE0958
   maltodecaose + H2O <-> maltononaose + D-fructose  (cytoplasm)

24. glycogenin self-glucosylation
   Tyr-194 of apo-glycogenin protein (primer for glycogen synthesis) + 8 UDP-D-glucose(2-) -> primed glycogenin (glycogenin-8[1,4-Glc]) + 8 H+ + 8 UDP(3-)  (cytoplasm)
   Genes: (HGNC_4699 and HGNC_4706) or (HGNC_4699 and HGNC_4707) or (HGNC_4700 and HGNC_4706) or (HGNC_4700 and HGNC_4707)

25. glycogen synthase (ggn -> glygn1)
   primed glycogenin (glycogenin-8[1,4-Glc]) + 3 UDP-D-glucose(2-) -> glycogen, structure 1 (glycogenin-11[1,4-Glc]) + 3 H+ + 3 UDP(3-)  (cytoplasm)
   Genes: (HGNC_4699 and HGNC_4706) or (HGNC_4699 and HGNC_4707) or (HGNC_4700 and HGNC_4706) or (HGNC_4700 and HGNC_4707)

26. 1,4-alpha-glucan branching enzyme (glygn1 -> glygn2)
   glycogen, structure 1 (glycogenin-11[1,4-Glc]) -> glycogen, structure 2 (glycogenin-1,6-{7[1,4-Glc], 4[1,4-Glc]})  (cytoplasm)
   Genes: HGNC_4180

27. glycogen phosphorylase (glygn2 -> dxtrn)
   glycogen, structure 2 (glycogenin-1,6-{7[1,4-Glc], 4[1,4-Glc]}) + 3 phosphate -> phosphorylase-limit dextrin (glycogenin-1,6{4[1,4-Glc], 4[1,4-Glc]}) + 3 alpha-D-glucose 1-phosphate(2-)  (cytoplasm)
   Genes: HGNC_9723 or HGNC_9725 or HGNC_9726

28. glycogen debranching enzyme
   phosphorylase-limit dextrin (glycogenin-1,6{4[1,4-Glc], 4[1,4-Glc]}) + H2O -> D-glucopyranose + glycogen, structure 3 (glycogenin-7[1,4-Glc])  (cytoplasm)
   Genes: HGNC_321

29. glycogen phosphorylase (amyls -> glc-D)
   glycogen, structure 3 (glycogenin-7[1,4-Glc]) + 7 H2O -> Tyr-194 of apo-glycogenin protein (primer for glycogen synthesis) + 7 D-glucopyranose  (cytoplasm)
   Genes: HGNC_9723 or HGNC_9725 or HGNC_9726